Organism: Escherichia coli
Category: Metabolic

## Description
Phospholipids are membrane components in E. coli. The major phospholipids of E. coli are phosphatidylethanolamine, phosphatidylglycerol and cardiolipin. All phospholipids contain sn-glycerol-3-phosphate esterified with fatty acids at the sn-1 and sn-2 positions. The reaction starts from a glycerone phosphate (dihydroxyacetone phosphate) produced in glycolysis. The glycerone phosphate is transformed to a sn-glycerol 3-phosphate (glycerol 3 phosphate) by NADPH driven glycerol-3-phosphate dehydrogenase. Sn-glycerol 3-phosphate is transformed to a 1-acyl-sn-glycerol 3-phosphate(1-oleyl-2-lyso-phosphatidate , 1-palmitoylglycerol 3-phosphate , 1-stearoyl-sn-glycerol 3-phosphate). This can be achieve by a sn-glycerol-3-phosphate 1-0-acyltransferase that interacts either with a long-chain acyl-CoA or with an acyl-[acp]. The 1-acyl-sn-glycerol 3-phosphate is transformed into a 1,2-diacyl-sn-glycerol 3-phosphate through a 1-acylglycerol-3-phosphate O-acyltransferase. This compound is then converted into a CPD-diacylglycerol through a CTP (phosphatidate cytididyltransferase. CPD-diacylglycerol can be transformed either to a L-1-phosphatidylserine or a L-1-phosphatidylglycerol-phosphate through a phosphatidylserine synthase or a phosphatidylglycerophosphate synthase respectively. The L-1-phosphatidylserine transforms into L-1-phosphatidylethanolamine through a phosphatidylserine decarboxylase, o the other hand L-1-phosphatidylglycerol-phosphate gets transformed into a L-1-phosphatidyl-glycerol through a phosphatidylglycerophosphatase. These 2 products combines produce a cardiolipin and a ethanolamine. The L-1 phosphatidyl-glycerol can also interact with cardiolipin synthase resulting in a glycerol and a cardiolipin.

## References
PMID 26443744

Pathway: Phospholipid Biosynthesis CL(14:1(11Z)/18:1(9Z)/18:1(11Z)/20:1(11Z)) (PW759554)